Lactobacillus reuteri DSM 20016 (Tjmoutinho/Lactobacillus): Arginine and proline metabolism
Organism: Limosilactobacillus reuteri subsp. reuteri JCM 1112 = DSM 20016
18 reactions and 13 genes.
The model file names no subsystems; reactions are grouped by the subsystem or pathway that their identifiers have in BiGG, VMH, KEGG or MetaCyc, so a group may be only a fragment of its pathway.

- ATP + L-Glutamate ⇌ ADP + L-Glutamyl 5-phosphate in the cytosol. ATP:L-glutamate 5-phosphotransferase (EC 2.7.2.11), encoded by 557436_._4_._peg_._356.
- NADPH + H+ + L-Glutamyl 5-phosphate → NADP + Phosphate + L-Glutamate5-semialdehyde in the cytosol. L-glutamate-5-semialdehyde:NADP+ 5-oxidoreductase (phosphorylating) (EC 1.2.1.41), encoded by 557436_._4_._peg_._355.
- L-Glutamate5-semialdehyde → H2O + H+ + 1-Pyrroline-5-carboxylate in the cytosol. L-glutamate 5-semialdehyde dehydratase (spontaneous), no gene assigned.
- NADP + L-Proline ⇌ NADPH + 2 H+ + 1-Pyrroline-5-carboxylate in the cytosol. L-Proline:NADP+ 5-oxidoreductase (EC 1.5.1.2), encoded by 557436_._4_._peg_._34 or 557436_._4_._peg_._354.
- NAD + L-Proline ⇌ NADH + 2 H+ + 1-Pyrroline-5-carboxylate in the cytosol. L-Proline:NAD+ 5-oxidoreductase (EC 1.5.1.2), encoded by 557436_._4_._peg_._34 or 557436_._4_._peg_._354.
- L-Glutamate + L-Glutamate5-semialdehyde → 2-Oxoglutarate + Ornithine in the cytosol. L-Ornithine:2-oxo-acid aminotransferase (EC 2.6.1.13), no gene assigned.
- Ornithine + H+ → CO2 + Putrescine in the cytosol. L-ornithine carboxy-lyase (putrescine-forming) (EC 4.1.1.17), encoded by 557436_._4_._peg_._627.
- H2O + N-Acetylornithine ⇌ Acetate + Ornithine in the cytosol. N2-Acetyl-L-ornithine amidohydrolase (EC 3.5.1.14, 3.5.1.16), encoded by 557436_._4_._peg_._1268.
- Ornithine + Carbamoylphosphate → Phosphate + H+ + Citrulline in the cytosol. Carbamoyl-phosphate:L-ornithine carbamoyltransferase (EC 2.1.3.3), encoded by 557436_._4_._peg_._438.
- H2O + H+ + Creatinine ⇌ NH3 + N-Methylhydantoin in the cytosol. Creatinine iminohydrolase (EC 3.5.4.1, 3.5.4.21), encoded by 557436_._4_._peg_._888.
- NH3 + 2,5-Dioxopentanoate → H2O + H+ + 1-Pyrroline-4-hydroxy-2-carboxylate in the cytosol. 1-Pyrroline-4-hydroxy-2-carboxylate aminohydrolase (decyclizing) (EC 3.5.4.22), encoded by 557436_._4_._peg_._886.
- H2O + NADP + gamma-glutamyl-gamma-butyraldehyde → NADPH + 2 H+ + gamma-Glutamyl-GABA in the cytosol. gamma-glutamyl-gamma aminobutyric acid dehydrogenase (EC 1.2.1.-), encoded by 557436_._4_._peg_._633.
- H2O + L-Arginine → NH3 + Citrulline in the cytosol. L-Arginine iminohydrolase (EC 3.5.3.6), encoded by 557436_._4_._peg_._460 or 557436_._4_._peg_._460.
- H2O + 4-Guanidinobutanamide → NH3 + 4-Guanidinobutanoate in the cytosol. 4-Guanidinobutanamide amidohydrolase (EC 3.5.1.4), encoded by 557436_._4_._peg_._357.
- H2O + 4-Guanidinobutanoate ⇌ Urea + GABA in the cytosol. 4-Guanidinobutanoate amidinohydrolase (EC 3.5.3.7), encoded by 557436_._4_._peg_._267.
- H2O + NAD + 4-Aminobutanal → NADH + 2 H+ + GABA in the cytosol. 4-aminobutanal:NAD+ 1-oxidoreductase (EC 1.2.1.-, 1.2.1.19, 1.2.1.3), encoded by 557436_._4_._peg_._633.
- H2O + NAD + gamma-glutamyl-gamma-butyraldehyde → NADH + 2 H+ + gamma-Glutamyl-GABA in the cytosol. rxn05126 (EC 1.2.1.-), encoded by 557436_._4_._peg_._633.
- 2 H2O + 2 H+ + N2-Succinyl-L-arginine → CO2 + 2 NH3 + N2-Succinyl-L-ornithine in the cytosol. N2-succinyl-L-arginine iminohydrolase (decarboxylating) (EC 2.6.1.69, 3.5.3.23), encoded by 557436_._4_._peg_._460.

Genes: 557436_._4_._peg_._356, 557436_._4_._peg_._888, 557436_._4_._peg_._627, 557436_._4_._peg_._886, 557436_._4_._peg_._633, 557436_._4_._peg_._460, 557436_._4_._peg_._357, 557436_._4_._peg_._267, 557436_._4_._peg_._34, 557436_._4_._peg_._354, 557436_._4_._peg_._1268, 557436_._4_._peg_._355, 557436_._4_._peg_._438